Lactobacillus reuteri strain I49 (Tjmoutinho/Lactobacillus): Glycerolipid metabolism
Organism: Limosilactobacillus reuteri
4 reactions and 7 genes.
The model file names no subsystems; reactions are grouped by the subsystem or pathway that their identifiers have in BiGG, VMH, KEGG or MetaCyc, so a group may be only a fragment of its pathway.

1. glycerol:NAD+ 2-oxidoreductase (rxn00762_c), EC 1.1.1.6
   NAD + Glycerol ⇌ NADH + H+ + Glycerone  (cytosol)
   Genes: 1598_._349_._peg_._1214 or 1598_._349_._peg_._1214

2. ATP:glycerol 3-phosphotransferase (rxn00615_c), EC 2.7.1.30
   ATP + Glycerol ⇌ ADP + H+ + Glycerol-3-phosphate  (cytosol)
   Genes: 1598_._349_._peg_._5

3. Glycerol:NAD+ oxidoreductase (rxn00763_c), EC 1.1.1.-, 1.1.1.1, 1.1.1.21
   NAD + Glycerol ⇌ NADH + H+ + D-Glyceraldehyde  (cytosol)
   Genes: 1598_._349_._peg_._1446 or 1598_._349_._peg_._1521 or 1598_._349_._peg_._1559 or 1598_._349_._peg_._744

4. propane-1,3-diol:NAD+ 1-oxidoreductase (rxn02235_c), EC 1.1.1.202
   NAD + 1,3-Propanediol ⇌ NADH + H+ + 3-Hydroxypropanal  (cytosol)
   Genes: 1598_._349_._peg_._1051 or 1598_._349_._peg_._1051